# Cardiolipin Biosynthesis CL(13:0/a-21:0/i-21:0/i-22:0) (PW273154)

Organism: Mus musculus
Category: Metabolic
Propagated by homology from PW198661

## Description
Cardiolipin (CL) is an important component of the inner mitochondrial membrane where it constitutes about 20% of the total lipid composition. It is essential for the optimal function of numerous enzymes that are involved in mitochondrial energy metabolism (Wikipedia). Cardiolipin biosynthesis occurs mainly in the mitochondria, but there also exists an alternative synthesis route for CDP-diacylglycerol that takes place in the endoplasmic reticulum. This second route may supplement this pathway. All membrane-localized enzymes are coloured dark green in the image. First, dihydroxyacetone phosphate (or glycerone phosphate) from glycolysis is used by the cytosolic enzyme glycerol-3-phosphate dehydrogenase [NAD(+)] to synthesize sn-glycerol 3-phosphate. Second, the mitochondrial outer membrane enzyme glycerol-3-phosphate acyltransferase esterifies an acyl-group to the sn-1 position of sn-glycerol 3-phosphate to form 1-acyl-sn-glycerol 3-phosphate (lysophosphatidic acid or LPA). Third, the enzyme 1-acyl-sn-glycerol-3-phosphate acyltransferase converts LPA into phosphatidic acid (PA or 1,2-diacyl-sn-glycerol 3-phosphate) by esterifying an acyl-group to the sn-2 position of the glycerol backbone. PA is then transferred to the inner mitochondrial membrane to continue cardiolipin synthesis. Fourth, magnesium-dependent phosphatidate cytidylyltransferase catalyzes the conversion of PA into CDP-diacylglycerol. Fifth, CDP-diacylglycerol--glycerol-3-phosphate 3-phosphatidyltransferase synthesizes phosphatidylglycerophosphate (PGP). Sixth, phosphatidylglycerophosphatase and protein-tyrosine phosphatase dephosphorylates PGP to form phosphatidylglycerol (PG). Last, cardiolipin synthase catalyzes the synthesis of cardiolipin by transferring a phosphatidyl group from a second CDP-diacylglycerol to PG. It requires a divalent metal cation cofactor.

## Proteins
Glycerol-3-phosphate dehydrogenase [NAD(+)], cytoplasmic (Gpd1, P13707); Glycerol-3-phosphate dehydrogenase [NAD(+)], cytoplasmic (Gpd1, Q5DTS5); 1-Acyl-sn-glycerol-3-phosphate acyltransferase epsilon (Agpat5, Q9D1E8); 1-acyl-sn-glycerol-3-phosphate acyltransferase epsilon (Agpat5, Q8CGN6); Phosphatidate cytidylyltransferase 2 (Cds2, Q99L43); Phosphatidate cytidylyltransferase 2 (Cds2, Q6NSU1); CDP-diacylglycerol--glycerol-3-phosphate 3-phosphatidyltransferase, mitochondrial (Pgs1, Q8BHF7); CDP-diacylglycerol--glycerol-3-phosphate 3-phosphatidyltransferase, mitochondrial (Pgs1, Q8R4R7); Phosphatidylglycerophosphatase and protein-tyrosine phosphatase 1 (Ptpmt1, Q66GT5); Phosphatidylglycerophosphatase and protein-tyrosine phosphatase 1 (Ptpmt1, Q9D622); Glycerol-3-phosphate acyltransferase; Cardiolipin synthase

## Genes in the diagram
Gpam, Crls1

## Metabolites
Anteisoheneicosanoyl-CoA; CDP-DG(i-21:0/i-22:0); Coenzyme A; Cytidine monophosphate; Cytidine triphosphate; Dihydroxyacetone phosphate; Glycerol 3-phosphate; Hydrogen Ion; NAD; NADH; PG(16:0/16:0); Phosphate; Pyrophosphate; Tridecanoyl-CoA; Water

## Reactions among these elements
1. Dihydroxyacetone phosphate + NADH => Glycerol 3-phosphate + NAD; enzyme: Glycerol-3-phosphate dehydrogenase [NAD(+)], cytoplasmic (Gpd1)